One subsystem of pcyn (Chenmengpin/computational-biology), a genome-scale metabolic model of an organism or community that the file does not name: 4 reactions and 5 genes.

1. acidphosphatase, EC 3.1.3.2
   2 H2O + Thiaminediphosphate -> H+ + 2 Phosphate + Thiamin  (cytosol)
   Genes: PCYB_072560

2. acidphosphatase(FMN)
   FMN + H2O -> Phosphate + Riboflavin  (cytosol)
   Genes: PCYB_135260 or PCYB_132840

3. riboflavinkinase, EC 2.7.1.26
   ATP + Riboflavin -> ADP + FMN + H+  (cytosol)
   Genes: PCYB_112150

4. FMNadenylyltransferase, EC 2.7.7.2
   ATP + FMN + H+ -> Flavinadeninedinucleotideoxidized + Diphosphate  (cytosol)
   Genes: PCYB_082480

Genes: PCYB_135260, PCYB_132840, PCYB_082480, PCYB_112150, PCYB_072560

Subsystem: Riboflavin Metabolism